One subsystem of AGORA2 Collinsella sp MS5, a genome-scale metabolic model of Collinsella sp MS5, version 2.01: 85 reactions and 6 genes.

reaction | equation | compartment | EC | gene rule | PMID
3-oxoacyl-[acyl-carrier-protein] synthase (n-C10:0) | H+ + Malonyl-[acyl-carrier protein] + Octanoyl-ACP (n-C8:0ACP) => 3-Oxodecanoyl-[acyl-carrier protein] + acyl carrier protein + CO2 | cytosol | 2.3.1.41 | BN1071_RS01230 and BN1071_RS01250 | -
3-oxoacyl-[acyl-carrier-protein] reductase (n-C10:0) | 3-Oxodecanoyl-[acyl-carrier protein] + H+ + NADPH <=> (R)-3-Hydroxydecanoyl-[acyl-carrier protein] + NADP+ | cytosol | 1.1.1.100 | BN1071_RS01245 or BN1071_RS00150 or BN1071_RS05930 | -
10-methyl-undecanoyl-ACPmalonyl-[acyl-carrier-protein] C-acyltransferase (decarboxylating) | 10-methyl-undecanoyl-ACP + H+ + Malonyl-[acyl-carrier protein] => 12-methyl-3-oxo-tridecanoyl-ACP + acyl carrier protein + CO2 | cytosol | 2.3.1.41 | BN1071_RS01230 and BN1071_RS01250 | -
12-methyl-3-oxo-tridecanoyl-ACPNADP+ oxidoreductase | 12-methyl-3-oxo-tridecanoyl-ACP + H+ + NADPH <=> 12-methyl-3-hydroxy-tridecanoyl-ACP + NADP+ | cytosol | 1.1.1.100 | BN1071_RS01245 or BN1071_RS05930 or BN1071_RS00150 | -
3-oxoacyl-[acyl-carrier-protein] synthase (n-C12:0) | Decanoyl-ACP (n-C10:0ACP) + H+ + Malonyl-[acyl-carrier protein] => 3-Oxododecanoyl-[acyl-carrier protein] + acyl carrier protein + CO2 | cytosol | 2.3.1.41 | BN1071_RS01230 and BN1071_RS01250 | -
3-oxoacyl-[acyl-carrier-protein] reductase (n-C12:0) | 3-Oxododecanoyl-[acyl-carrier protein] + H+ + NADPH <=> (R)-3-Hydroxydodecanoyl-[acyl-carrier protein] + NADP+ | cytosol | 1.1.1.100 | BN1071_RS05930 or BN1071_RS00150 or BN1071_RS01245 | -
12-methyl-tridecanoyl-ACPmalonyl-[acyl-carrier-protein] C-acyltransferase (decarboxylating) | 12-methyl-tridecanoyl-ACP + H+ + Malonyl-[acyl-carrier protein] => 14-methyl-3-oxo-pentadecanoyl-ACP + acyl carrier protein + CO2 | cytosol | 2.3.1.41 | BN1071_RS01250 and BN1071_RS01230 | -
14-methyl-3-oxo-pentadecanoyl-ACPNADP+ oxidoreductase | 14-methyl-3-oxo-pentadecanoyl-ACP + H+ + NADPH <=> 14-methyl-3-hydroxy-pentadecanoyl-ACP + NADP+ | cytosol | 1.1.1.100 | BN1071_RS01245 or BN1071_RS05930 or BN1071_RS00150 | -
3-oxoacyl-[acyl-carrier-protein] synthase (n-C14:0) | Dodecanoyl-ACP (n-C12:0ACP) + H+ + Malonyl-[acyl-carrier protein] => 3-Oxotetradecanoyl-[acyl-carrier protein] + acyl carrier protein + CO2 | cytosol | 2.3.1.41 | BN1071_RS01230 and BN1071_RS01250 | -
3-oxoacyl-[acyl-carrier-protein] reductase (n-C14:0) | 3-Oxotetradecanoyl-[acyl-carrier protein] + H+ + NADPH <=> (R)-3-Hydroxytetradecanoyl-[acyl-carrier protein] + NADP+ | cytosol | 1.1.1.100 | BN1071_RS01245 or BN1071_RS00150 or BN1071_RS05930 | -
3-oxoacyl-[acyl-carrier-protein] synthase (n-C16:0) | H+ + Malonyl-[acyl-carrier protein] + Myristoyl-ACP (n-C14:0ACP) => 3-Oxohexadecanoyl-[acyl-carrier protein] + acyl carrier protein + CO2 | cytosol | 2.3.1.41 | BN1071_RS01230 and BN1071_RS01250 | -
3-oxoacyl-[acyl-carrier-protein] reductase (n-C16:0) | 3-Oxohexadecanoyl-[acyl-carrier protein] + H+ + NADPH <=> R-3-hydroxypalmitoyl-[acyl-carrier protein] + NADP+ | cytosol | 1.1.1.100 | BN1071_RS00150 or BN1071_RS05930 or BN1071_RS01245 | -
3-oxoacyl-[acyl-carrier-protein] synthase (n-C18:0) | H+ + Malonyl-[acyl-carrier protein] + Palmitoyl-ACP (n-C16:0ACP) => 3-Oxooctadecanoyl-[acyl-carrier protein] + acyl carrier protein + CO2 | cytosol | 2.3.1.41 | BN1071_RS01250 and BN1071_RS01230 | -
3-oxoacyl-[acyl-carrier-protein] reductase (n-C18:0) | 3-Oxooctadecanoyl-[acyl-carrier protein] + H+ + NADPH <=> (R)-3-Hydroxyoctadecanoyl-[acyl-carrier protein] + NADP+ | cytosol | 1.1.1.100 | BN1071_RS05930 or BN1071_RS00150 or BN1071_RS01245 | -
2-methylpropionyl-ACPmalonyl-[acyl-carrier-protein] C-acyltransferase (decarboxylating) | 2-methylpropionyl-ACP,isobutyryl-ACP + H+ + Malonyl-[acyl-carrier protein] => 4-methyl-3-oxo-pentanoyl-ACP + acyl carrier protein + CO2 | cytosol | 2.3.1.41 | BN1071_RS01250 and BN1071_RS01230 | -
4-methyl-3-oxo-pentanoyl-ACPNADP+ oxidoreductase | 4-methyl-3-oxo-pentanoyl-ACP + H+ + NADPH <=> 4-methyl-3-hydroxy-pentanoyl-ACP + NADP+ | cytosol | 1.1.1.100 | BN1071_RS05930 or BN1071_RS00150 or BN1071_RS01245 | -
3-methylbutanoyl-ACPmalonyl-[acyl-carrier-protein] C-acyltransferase (decarboxylating) | 3-methylbutanoyl-ACP,isovaleryl-ACP + H+ + Malonyl-[acyl-carrier protein] => 5-methyl-3-oxo-hexanoyl-ACP + acyl carrier protein + CO2 | cytosol | 2.3.1.41 | BN1071_RS01230 and BN1071_RS01250 | -
5-methyl-3-oxo-hexanoyl-ACPNADP+ oxidoreductase | 5-methyl-3-oxo-hexanoyl-ACP + H+ + NADPH <=> 5-methyl-3-hydroxy-hexanoyl-ACP + NADP+ | cytosol | 1.1.1.100 | BN1071_RS01245 or BN1071_RS00150 or BN1071_RS05930 | -
5-methyl-3-hydroxy-hexanoyl-ACP hydro-lyase | 5-methyl-3-hydroxy-hexanoyl-ACP => 5-methyl-trans-hex-2-enoyl-ACP + H2O | cytosol | 4.2.1.59 | - | -
5mthex2eACP[c][e]:nad[c]P+ oxidoreductase (A-specific) | 5-methyl-trans-hex-2-enoyl-ACP + H+ + NADPH => 5-methyl-hexanoyl-ACP + NADP+ | cytosol | 1.3.1.10 | - | -
5-methyl-hexanoyl-ACPmalonyl-[acyl-carrier-protein] C-acyltransferase (decarboxylating) | 5-methyl-hexanoyl-ACP + H+ + Malonyl-[acyl-carrier protein] => 7-methyl-3-oxo-octanoyl-ACP + acyl carrier protein + CO2 | cytosol | 2.3.1.41 | BN1071_RS01230 and BN1071_RS01250 | -
7-methyl-3-oxo-octanoyl-ACPNADP+ oxidoreductase | 7-methyl-3-oxo-octanoyl-ACP + H+ + NADPH <=> 7-methyl-3-hydroxy-octanoyl-ACP + NADP+ | cytosol | 1.1.1.100 | BN1071_RS01245 or BN1071_RS00150 or BN1071_RS05930 | -
7-methyl-3-hydroxy-octanoyl-ACP hydro-lyase | 7-methyl-3-hydroxy-octanoyl-ACP => 7-methyl-trans-oct-2-enoyl-ACP + H2O | cytosol | 4.2.1.59 | - | -
7mtoct2eACP[c][e]:nad[c]P+ oxidoreductase (A-specific) | 7-methyl-trans-oct-2-enoyl-ACP + H+ + NADPH => 7-methyl-octanoyl-ACP + NADP+ | cytosol | 1.3.1.10 | - | -
7-methyl-octanoyl-ACPmalonyl-[acyl-carrier-protein] C-acyltransferase (decarboxylating) | 7-methyl-octanoyl-ACP + H+ + Malonyl-[acyl-carrier protein] => 9-methyl-3-oxo-decanoyl-ACP + acyl carrier protein + CO2 | cytosol | 2.3.1.41 | BN1071_RS01250 and BN1071_RS01230 | -
9-methyl-3-oxo-decanoyl-ACPNADP+ oxidoreductase | 9-methyl-3-oxo-decanoyl-ACP + H+ + NADPH <=> 9-methyl-3-hydroxy-decanoyl-ACP + NADP+ | cytosol | 1.1.1.100 | BN1071_RS05930 or BN1071_RS00150 or BN1071_RS01245 | -
9-methyl-3-hydroxy-decanoyl-ACP hydro-lyase | 9-methyl-3-hydroxy-decanoyl-ACP => 9-methyl-trans-dec-2-enoyl-ACP + H2O | cytosol | 4.2.1.59 | - | -
9-methyl-trans-dec-2-enoyl-ACPNAD+ oxidoreductase (A-specific) | 9-methyl-trans-dec-2-enoyl-ACP + H+ + NADH => 9-methyl-decanoyl-ACP + NAD+ | cytosol | 1.3.1.9 | - | -
9-methyl-decanoyl-ACPmalonyl-[acyl-carrier-protein] C-acyltransferase (decarboxylating) | 9-methyl-decanoyl-ACP + H+ + Malonyl-[acyl-carrier protein] => 11-methyl-3-oxo-dodecanoyl-ACP + acyl carrier protein + CO2 | cytosol | 2.3.1.41 | BN1071_RS01250 and BN1071_RS01230 | -
11-methyl-3-oxo-dodecanoyl-ACPNADP+ oxidoreductase | 11-methyl-3-oxo-dodecanoyl-ACP + H+ + NADPH <=> 11-methyl-3-hydroxy-dodecanoyl-ACP + NADP+ | cytosol | 1.1.1.100 | BN1071_RS01245 or BN1071_RS05930 or BN1071_RS00150 | -
11-methyl-3-hydroxy-dodecanoyl-ACP hydro-lyase | 11-methyl-3-hydroxy-dodecanoyl-ACP => 11-methyl-trans-dodec-2-enoyl-ACP + H2O | cytosol | 4.2.1.59 | - | -
11-methyl-trans-dodec-2-enoyl-ACPNAD+ oxidoreductase (A-specific) | 11-methyl-trans-dodec-2-enoyl-ACP + H+ + NADH => 11-methyl-dodecanoyl-ACP + NAD+ | cytosol | 1.3.1.9 | - | -
11-methyl-dodecanoyl-ACPmalonyl-[acyl-carrier-protein] C-acyltransferase (decarboxylating) | 11-methyl-dodecanoyl-ACP + H+ + Malonyl-[acyl-carrier protein] => 13-methyl-3-oxo-tetra-decanoyl-ACP + acyl carrier protein + CO2 | cytosol | 2.3.1.41 | BN1071_RS01230 and BN1071_RS01250 | -
13-methyl-3-oxo-tetra-decanoyl-ACPNADP+ oxidoreductase | 13-methyl-3-oxo-tetra-decanoyl-ACP + H+ + NADPH <=> 13-methyl-3-hydroxy-tetra-decanoyl-ACP + NADP+ | cytosol | 1.1.1.100 | BN1071_RS01245 or BN1071_RS00150 or BN1071_RS05930 | -
13-methyl-3-hydroxy-tetra-decanoyl-ACP hydro-lyase | 13-methyl-3-hydroxy-tetra-decanoyl-ACP => 13-methyl-trans-tetra-dec-2-enoyl-ACP + H2O | cytosol | 4.2.1.59 | - | -
13-methyl-trans-tetra-dec-2-enoyl-ACPNAD+ oxidoreductase (A-specific) | 13-methyl-trans-tetra-dec-2-enoyl-ACP + H+ + NADH => 13-methyl-tetra-decanoyl-ACP + NAD+ | cytosol | 1.3.1.9 | - | -
13-methyl-tetra-decanoyl-ACPmalonyl-[acyl-carrier-protein] C-acyltransferase (decarboxylating) | 13-methyl-tetra-decanoyl-ACP + H+ + Malonyl-[acyl-carrier protein] => 15-methyl-3-oxo-hexa-decanoyl-ACP + acyl carrier protein + CO2 | cytosol | 2.3.1.41 | BN1071_RS01250 and BN1071_RS01230 | -
15-methyl-3-oxo-hexa-decanoyl-ACPNADP+ oxidoreductase | 15-methyl-3-oxo-hexa-decanoyl-ACP + H+ + NADPH <=> 15-methyl-3-hydroxy-hexa-decanoyl-ACP + NADP+ | cytosol | 1.1.1.100 | BN1071_RS01245 or BN1071_RS05930 or BN1071_RS00150 | -
15-methyl-3-hydroxy-hexa-decanoyl-ACP hydro-lyase | 15-methyl-3-hydroxy-hexa-decanoyl-ACP => 15-methyl-trans-hexa-dec-2-enoyl-ACP + H2O | cytosol | 4.2.1.59 | - | -
15-methyl-trans-hexa-dec-2-enoyl-ACPNAD+ oxidoreductase (A-specific) | 15-methyl-trans-hexa-dec-2-enoyl-ACP + H+ + NADH => 15-methyl-hexa-decanoyl-ACP + NAD+ | cytosol | 1.3.1.9 | - | -
4-methyl-3-oxo-hexanoyl-ACPmalonyl-[acyl-carrier-protein] C-acyltransferase (decarboxylating) | 2-methylbutanoyl-ACP,2-methylbutyryl-ACP + H+ + Malonyl-[acyl-carrier protein] => 4-methyl-3-oxo-hexanoyl-ACP + acyl carrier protein + CO2 | cytosol | 2.3.1.41 | BN1071_RS01250 and BN1071_RS01230 | -
4-methyl-3-oxo-hexanoyl-ACPNADP+ oxidoreductase | 4-methyl-3-oxo-hexanoyl-ACP + H+ + NADPH <=> 4-methyl-3-hydroxy-hexanoyl-ACP + NADP+ | cytosol | 1.1.1.100 | BN1071_RS01245 or BN1071_RS05930 or BN1071_RS00150 | -
4-methyl-3-hydroxy-hexanoyl-ACP hydro-lyase | 4-methyl-3-hydroxy-hexanoyl-ACP => 4-methyl-trans-hex-2-enoyl-ACP + H2O | cytosol | 4.2.1.59 | - | -
4mthex2eACP[c][e]:nad[c]P+ oxidoreductase (A-specific) | 4-methyl-trans-hex-2-enoyl-ACP + H+ + NADPH => 4-methyl-hexanoyl-ACP + NADP+ | cytosol | 1.3.1.10 | - | -
4-methyl-hexanoyl-ACPmalonyl-[acyl-carrier-protein] C-acyltransferase (decarboxylating) | 4-methyl-hexanoyl-ACP + H+ + Malonyl-[acyl-carrier protein] => 6-methyl-3-oxo-octanoyl-ACP + acyl carrier protein + CO2 | cytosol | 2.3.1.41 | BN1071_RS01230 and BN1071_RS01250 | -
6-methyl-3-oxo-octanoyl-ACPNADP+ oxidoreductase | 6-methyl-3-oxo-octanoyl-ACP + H+ + NADPH <=> 6-methyl-3-hydroxy-octanoyl-ACP + NADP+ | cytosol | 1.1.1.100 | BN1071_RS00150 or BN1071_RS05930 or BN1071_RS01245 | -
6-methyl-3-hydroxy-octanoyl-ACP hydro-lyase | 6-methyl-3-hydroxy-octanoyl-ACP => 6-methyl-trans-oct-2-enoyl-ACP + H2O | cytosol | 4.2.1.59 | - | -
6-methyl-trans-oct-2-enoyl-ACPNAD+ oxidoreductase (A-specific) | 6-methyl-trans-oct-2-enoyl-ACP + H+ + NADH => 6-methyl-octanoyl-ACP + NAD+ | cytosol | 1.3.1.9 | - | -
6-methyl-octanoyl-ACPmalonyl-[acyl-carrier-protein] C-acyltransferase (decarboxylating) | 6-methyl-octanoyl-ACP + H+ + Malonyl-[acyl-carrier protein] => 8-methyl-3-oxo-decanoyl-ACP + acyl carrier protein + CO2 | cytosol | 2.3.1.41 | BN1071_RS01230 and BN1071_RS01250 | -
8-methyl-3-oxo-decanoyl-ACPNADP+ oxidoreductase | 8-methyl-3-oxo-decanoyl-ACP + H+ + NADPH <=> 8-methyl-3-hydroxy-decanoyl-ACP + NADP+ | cytosol | 1.1.1.100 | BN1071_RS00150 or BN1071_RS05930 or BN1071_RS01245 | -
8-methyl-3-hydroxy-decanoyl-ACP hydro-lyase | 8-methyl-3-hydroxy-decanoyl-ACP => 8-methyl-trans-dec-2-enoyl-ACP + H2O | cytosol | 4.2.1.59 | - | -
8-methyl-trans-dec-2-enoyl-ACPNAD+ oxidoreductase (A-specific) | 8-methyl-trans-dec-2-enoyl-ACP + H+ + NADH => 8-methyl-decanoyl-ACP + NAD+ | cytosol | 1.3.1.9 | - | -
8-methyl-decanoyl-ACPmalonyl-[acyl-carrier-protein] C-acyltransferase (decarboxylating) | 8-methyl-decanoyl-ACP + H+ + Malonyl-[acyl-carrier protein] => 10-methyl-3-oxo-dodecanoyl-ACP + acyl carrier protein + CO2 | cytosol | 2.3.1.41 | BN1071_RS01230 and BN1071_RS01250 | -
10-methyl-3-oxo-dodecanoyl-ACPNADP+ oxidoreductase | 10-methyl-3-oxo-dodecanoyl-ACP + H+ + NADPH <=> 10-methyl-3-hydroxy-dodecanoyl-ACP + NADP+ | cytosol | 1.1.1.100 | BN1071_RS01245 or BN1071_RS00150 or BN1071_RS05930 | -
10-methyl-3-hydroxy-dodecanoyl-ACP hydro-lyase | 10-methyl-3-hydroxy-dodecanoyl-ACP => 10-methyl-trans-dodec-2-enoyl-ACP + H2O | cytosol | 4.2.1.59 | - | -
10mtddec2eACP[c][e]:nad[c]P+ oxidoreductase (A-specific) | 10-methyl-trans-dodec-2-enoyl-ACP + H+ + NADPH => 10-methyl-dodecanoyl-ACP + NADP+ | cytosol | 1.3.1.10 | - | -
10-methyl-dodecanoyl-ACPmalonyl-[acyl-carrier-protein] C-acyltransferase (decarboxylating) | 10-methyl-dodecanoyl-ACP + H+ + Malonyl-[acyl-carrier protein] => 12-methyl-3-oxo-tetra-decanoyl-ACP + acyl carrier protein + CO2 | cytosol | 2.3.1.41 | BN1071_RS01250 and BN1071_RS01230 | -
12-methyl-3-oxo-tetra-decanoyl-ACPNADP+ oxidoreductase | 12-methyl-3-oxo-tetra-decanoyl-ACP + H+ + NADPH <=> 12-methyl-3-hydroxy-tetra-decanoyl-ACP + NADP+ | cytosol | 1.1.1.100 | BN1071_RS05930 or BN1071_RS00150 or BN1071_RS01245 | -
12-methyl-3-hydroxy-tetra-decanoyl-ACP hydro-lyase | 12-methyl-3-hydroxy-tetra-decanoyl-ACP => 12-methyl-trans-tetra-dec-2-enoyl-ACP + H2O | cytosol | 4.2.1.59 | - | -
12-methyl-trans-tetra-dec-2-enoyl-ACPNAD+ oxidoreductase (A-specific) | 12-methyl-trans-tetra-dec-2-enoyl-ACP + H+ + NADH => 12-methyl-tetra-decanoyl-ACP + NAD+ | cytosol | 1.3.1.9 | - | -
12-methyl-tetra-decanoyl-ACPmalonyl-[acyl-carrier-protein] C-acyltransferase (decarboxylating) | 12-methyl-tetra-decanoyl-ACP + H+ + Malonyl-[acyl-carrier protein] => 14-methyl-3-oxo-hexa-decanoyl-ACP + acyl carrier protein + CO2 | cytosol | 2.3.1.41 | BN1071_RS01250 and BN1071_RS01230 | -
14-methyl-3-oxo-hexa-decanoyl-ACPNADP+ oxidoreductase | 14-methyl-3-oxo-hexa-decanoyl-ACP + H+ + NADPH <=> 14-methyl-3-hydroxy-hexa-decanoyl-ACP + NADP+ | cytosol | 1.1.1.100 | BN1071_RS05930 or BN1071_RS00150 or BN1071_RS01245 | -
14-methyl-3-hydroxy-hexa-decanoyl-ACP hydro-lyase | 14-methyl-3-hydroxy-hexa-decanoyl-ACP => 14-methyl-trans-hexa-dec-2-enoyl-ACP + H2O | cytosol | 4.2.1.59 | - | -
14-methyl-trans-hexa-dec-2-enoyl-ACPNAD+ oxidoreductase (A-specific) | 14-methyl-trans-hexa-dec-2-enoyl-ACP + H+ + NADH => 14-methyl-hexa-decanoyl-ACP + NAD+ | cytosol | 1.3.1.9 | - | -
4-methyl-pentanoyl-ACPmalonyl-[acyl-carrier-protein] C-acyltransferase (decarboxylating) | 4-methyl-pentanoyl-ACP + H+ + Malonyl-[acyl-carrier protein] => 6-methyl-3-oxo-heptanoyl-ACP + acyl carrier protein + CO2 | cytosol | 2.3.1.41 | BN1071_RS01230 and BN1071_RS01250 | -
6-methyl-3-oxo-heptanoyl-ACPNADP+ oxidoreductase | 6-methyl-3-oxo-heptanoyl-ACP + H+ + NADPH <=> 6-methyl-3-hydroxy-heptanoyl-ACP + NADP+ | cytosol | 1.1.1.100 | BN1071_RS01245 or BN1071_RS00150 or BN1071_RS05930 | -
3-oxoacyl-[acyl-carrier-protein] synthase (n-C6:0) | Butyryl-ACP (n-C4:0ACP) + H+ + Malonyl-[acyl-carrier protein] => 3-Oxohexanoyl-[acyl-carrier protein] + acyl carrier protein + CO2 | cytosol | 2.3.1.41 | BN1071_RS01230 and BN1071_RS01250 | -
3-oxoacyl-[acyl-carrier-protein] reductase (n-C6:0) | 3-Oxohexanoyl-[acyl-carrier protein] + H+ + NADPH <=> (R)-3-Hydroxyhexanoyl-[acyl-carrier protein] + NADP+ | cytosol | 1.1.1.100 | BN1071_RS01245 or BN1071_RS00150 or BN1071_RS05930 | -
6-methyl-heptanoyl-ACPmalonyl-[acyl-carrier-protein] C-acyltransferase (decarboxylating) | 6-methyl-heptanoyl-ACP + H+ + Malonyl-[acyl-carrier protein] => 8-methyl-3-oxo-nonanoyl-ACP + acyl carrier protein + CO2 | cytosol | 2.3.1.41 | BN1071_RS01230 and BN1071_RS01250 | -
8-methyl-3-oxo-nonanoyl-ACPNADP+ oxidoreductase | 8-methyl-3-oxo-nonanoyl-ACP + H+ + NADPH <=> 8-methyl-3-hydroxy-nonanoyl-ACP + NADP+ | cytosol | 1.1.1.100 | BN1071_RS01245 or BN1071_RS00150 or BN1071_RS05930 | -
3-oxoacyl-[acyl-carrier-protein] synthase (n-C8:0) | H+ + Hexanoyl-ACP (n-C6:0ACP) + Malonyl-[acyl-carrier protein] => 3-Oxooctanoyl-[acyl-carrier protein] + acyl carrier protein + CO2 | cytosol | 2.3.1.41 | BN1071_RS01250 and BN1071_RS01230 | -
3-oxoacyl-[acyl-carrier-protein] reductase (n-C8:0) | 3-Oxooctanoyl-[acyl-carrier protein] + H+ + NADPH <=> (R)-3-Hydroxyoctanoyl-[acyl-carrier protein] + NADP+ | cytosol | 1.1.1.100 | BN1071_RS05930 or BN1071_RS00150 or BN1071_RS01245 | -
8-methyl-nonanoyl-ACPmalonyl-[acyl-carrier-protein] C-acyltransferase (decarboxylating) | 8-methyl-nonanoyl-ACP + H+ + Malonyl-[acyl-carrier protein] => 10-methyl-3-oxo-undecanoyl-ACP + acyl carrier protein + CO2 | cytosol | 2.3.1.41 | BN1071_RS01250 and BN1071_RS01230 | -
10-methyl-3-oxo-undecanoyl-ACPNADP+ oxidoreductase | 10-methyl-3-oxo-undecanoyl-ACP + H+ + NADPH <=> 10-methyl-3-hydroxy-undecanoyl-ACP + NADP+ | cytosol | 1.1.1.100 | BN1071_RS00150 or BN1071_RS05930 or BN1071_RS01245 | -
3-hydroxyacyl-CoA dehydrogenase (acetoacetyl-CoA) | Acetoacetyl-CoA + H+ + NADH <=> (S)-3-hydroxybutanoyl-CoA(4-) + NAD+ | cytosol | 1.1.1.35 | unknown gene and BN1071_RS02755 | -
3-hydroxyacyl-CoA dehydrogenase (3-oxohexanoyl-CoA) | 3-Oxohexanoyl-CoA + H+ + NADH <=> (S)-3-Hydroxyhexanoyl-CoA + NAD+ | cytosol | 1.1.1.35 | unknown gene and BN1071_RS02755 | -
3-hydroxyacyl-CoA dehydrogenase (3-oxooctanoyl-CoA) | 3-Oxooctanoyl-CoA + H+ + NADH <=> (S)-3-Hydroxyoctanoyl-CoA + NAD+ | cytosol | 1.1.1.35 | BN1071_RS02755 and unknown gene | -
3-hydroxyacyl-CoA dehydrogenase (3-oxodecanoyl-CoA) | 3-Oxodecanoyl-CoA + H+ + NADH <=> (S)-3-Hydroxydecanoyl-CoA + NAD+ | cytosol | 1.1.1.35 | BN1071_RS02755 and unknown gene | -
3-hydroxyacyl-CoA dehydrogenase (3-oxododecanoyl-CoA) | 3-Oxododecanoyl-CoA + H+ + NADH <=> (S)-3-Hydroxydodecanoyl-CoA + NAD+ | cytosol | 1.1.1.35 | BN1071_RS02755 and unknown gene | -
3-hydroxyacyl-CoA dehydrogenase (3-oxotetradecanoyl-CoA) | 3-Oxotetradecanoyl-CoA + H+ + NADH <=> (S)-3-Hydroxytetradecanoyl-CoA + NAD+ | cytosol | 1.1.1.35 | unknown gene and BN1071_RS02755 | -
3-hydroxyacyl-CoA dehydrogenase (3-oxohexadecanoyl-CoA) | 3-oxopalmitoyl-CoA(4-) + H+ + NADH <=> (S)-3-Hydroxyhexadecanoyl-CoA + NAD+ | cytosol | 1.1.1.35 | unknown gene and BN1071_RS02755 | -
3-hydroxyacyl-CoA dehydrogenase (2-Methylacetoacetyl-CoA) | (2S,3S)-3-hydroxy-2-methylbutanoyl-CoA(4-) + NAD+ <=> 2-methylacetoacetyl-CoA(4-) + H+ + NADH | cytosol | 1.1.1.35 | unknown gene and BN1071_RS02755 | -
3-hydroxyadipyl-CoA dehydrogenase (NADH) | (3S)-3-Hydroxyadipyl-CoA + NAD+ => H+ + NADH + 3-Oxoadipyl-CoA | cytosol | 1.1.1.35 | unknown gene and BN1071_RS02755 | -
beta-ketoacyl-ACP synthase | Acetyl-ACP + H+ + Malonyl-[acyl-carrier protein] => acyl carrier protein + Acetoacetyl-ACP + CO2 | cytosol | 2.3.1.41 | BN1071_RS01230 and BN1071_RS01250 | -
3-oxoacyl-[acyl-carrier-protein] reductase (n-C4:0) | Acetoacetyl-ACP + H+ + NADPH <=> (3R)-3-Hydroxyacyl-[acyl-carrier protein] + NADP+ | cytosol | 1.1.1.100 | BN1071_RS00150 or BN1071_RS05930 or BN1071_RS01245 | -

Genes: BN1071_RS01245, BN1071_RS00150, BN1071_RS05930, BN1071_RS01230, BN1071_RS01250, BN1071_RS02755

Subsystem: Fatty acid synthesis